Cardiolipin Biosynthesis CL(i-12:0/a-15:0/i-21:0/i-12:0)[rac] (SMP0363277)

Organism: Homo sapiens
Category: Metabolite Pathway / Metabolic

Description:
Cardiolipin (CL) is an important component of the inner mitochondrial membrane where it constitutes about 20% of the total lipid composition. It is essential for the optimal function of numerous enzymes that are involved in mitochondrial energy metabolism (Wikipedia). Cardiolipin biosynthesis occurs mainly in the mitochondria, but there also exists an alternative synthesis route for CDP-diacylglycerol that takes place in the endoplasmic reticulum. This second route may supplement this pathway. All membrane-localized enzymes are coloured dark green in the image. First, dihydroxyacetone phosphate (or glycerone phosphate) from glycolysis is used by the cytosolic enzyme glycerol-3-phosphate dehydrogenase [NAD(+)] to synthesize sn-glycerol 3-phosphate. Second, the mitochondrial outer membrane enzyme glycerol-3-phosphate acyltransferase esterifies an acyl-group to the sn-1 position of sn-glycerol 3-phosphate to form 1-acyl-sn-glycerol 3-phosphate (lysophosphatidic acid or LPA). Third, the enzyme 1-acyl-sn-glycerol-3-phosphate acyltransferase converts LPA into phosphatidic acid (PA or 1,2-diacyl-sn-glycerol 3-phosphate) by esterifying an acyl-group to the sn-2 position of the glycerol backbone. PA is then transferred to the inner mitochondrial membrane to continue cardiolipin synthesis. Fourth, magnesium-dependent phosphatidate cytidylyltransferase catalyzes the conversion of PA into CDP-diacylglycerol. Fifth, CDP-diacylglycerol--glycerol-3-phosphate 3-phosphatidyltransferase synthesizes phosphatidylglycerophosphate (PGP). Sixth, phosphatidylglycerophosphatase and protein-tyrosine phosphatase dephosphorylates PGP to form phosphatidylglycerol (PG). Last, cardiolipin synthase catalyzes the synthesis of cardiolipin by transferring a phosphatidyl group from a second CDP-diacylglycerol to PG. It requires a divalent metal cation cofactor.

Reactions among these elements:
1. Dihydroxyacetone phosphate + NADH => Glycerol 3-phosphate + NAD; catalyst: Glycerol-3-phosphate dehydrogenase [NAD(+)], cytoplasmic (GPD1)
2. Isododecanoyl-CoA + Glycerol 3-phosphate => Coenzyme A + LysoPA(i-12:0/0:0); catalyst: Glycerol-3-phosphate acyltransferase (GPAM)
3. LysoPA(i-12:0/0:0) + Anteisopentadecanoyl-CoA => PA(i-12:0/a-15:0) + Coenzyme A; catalyst: 1-Acyl-sn-glycerol-3-phosphate acyltransferase epsilon (AGPAT5)
4. Cytidine triphosphate + PA(i-12:0/a-15:0) => Pyrophosphate + CDP-DG(i-12:0/a-15:0); catalyst: Phosphatidate cytidylyltransferase 2 (CDS2)
5. CDP-DG(i-12:0/a-15:0) + Glycerol 3-phosphate => PGP(i-12:0/a-15:0) + Cytidine monophosphate; catalyst: CDP-diacylglycerol--glycerol-3-phosphate 3-phosphatidyltransferase, mitochondrial (PGS1)

Proteins:
Glycerol-3-phosphate dehydrogenase [NAD(+)], cytoplasmic (GPD1, P21695); 1-Acyl-sn-glycerol-3-phosphate acyltransferase epsilon (AGPAT5, Q9NUQ2); Phosphatidate cytidylyltransferase 2 (CDS2, O95674); CDP-diacylglycerol--glycerol-3-phosphate 3-phosphatidyltransferase, mitochondrial (PGS1, Q32NB8); Phosphatidylglycerophosphatase and protein-tyrosine phosphatase 1 (PTPMT1, Q8WUK0); Cardiolipin synthase (CRLS1, Q9UJA2); Glycerol-3-phosphate acyltransferase

Genes in the diagram:
GPAM

Metabolites:
Anteisopentadecanoyl-CoA; CDP-DG(i-12:0/a-15:0); CDP-DG(i-21:0/i-12:0); Coenzyme A; Cytidine monophosphate; Cytidine triphosphate; Dihydroxyacetone phosphate; Glycerol 3-phosphate; Hydrogen Ion; Isododecanoyl-CoA; LysoPA(i-12:0/0:0); NAD; NADH; PA(i-12:0/a-15:0); PG(16:0/16:0); PGP(i-12:0/a-15:0); Phosphate; Pyrophosphate; Water

References:
PMID 16678169, PMID 21173190, PMID 22409430, PMID 16460752, PMID 24549054, PMID 7772607, PMID 14702039, PMID 17974005